Amino acids and related molecules in an organism or community that the file does not name
Subsystem of CL_bin_2_pep (JianfengLiu1/Biohydrogen_GEMs_iMeta), a genome-scale metabolic model of an organism or community that the file does not name. It holds 8 reactions and 5 genes.
The model file names no subsystems; reactions are grouped by the subsystem or pathway that their identifiers have in BiGG, VMH, KEGG or MetaCyc, so a group may be only a fragment of its pathway.

- L-Glutamine + 5-[(5-phospho-1-deoxyribulos-1-ylamino)methylideneamino]-1-(5-phosphoribosyl)imidazole-4-carboxamide → 5-Amino-1-(5-Phospho-D-ribosyl)imidazole-4-carboxamide + D-erythro-1-(Imidazol-4-yl)glycerol 3-phosphate + L-Glutamate + H+ in the cytosol. Imidazole glycerol 3 phosphate synthase (EC 2.4.2.-, 4.1.3.-), no gene assigned. Rhea 24793, 24794; KEGG R04558; MetaNetX MNXR100811.
- D-erythro-1-(Imidazol-4-yl)glycerol 3-phosphate → H2O + 3-(Imidazol-4-yl)-2-oxopropyl phosphate in the cytosol. Imidazoleglycerol phosphate dehydratase (EC 4.2.1.19), encoded by CL_bin_2_GM001423. Rhea 11040, 11041; KEGG R03457; MetaNetX MNXR100813.
- N2-Acetyl-L-ornithine + L-Glutamate ⇌ N-Acetyl-L-glutamate + L Ornithine in the cytosol. Ornithine transacetylase (EC 2.3.1.35), encoded by CL_bin_2_GM001542. Rhea 15349, 15350; KEGG R02282; MetaNetX MNXR102221.
- Carbamoyl phosphate + L Ornithine ⇌ L-Citrulline + H+ + Phosphate in the cytosol. Ornithine carbamoyltransferase (EC 2.1.3.3), encoded by CL_bin_2_GM001537. Rhea 19513, 19514; KEGG R01398; MetaNetX MNXR102137.
- H2O + 1-(5-Phosphoribosyl)-AMP → 1-(5-Phosphoribosyl)-5-[(5-phosphoribosylamino)methylideneamino]imidazole-4-carboxamide in the cytosol. Phosphoribosyl AMP cyclohydrolase (EC 3.5.4.19), no gene assigned. Rhea 20049, 20050; KEGG R04037; MetaNetX MNXR103154.
- 2-keto-4-methylthiobutyrate + L-Aspartate → L-Methionine + Oxaloacetate in the cytosol. 2 keto 4 methylthiobutyrate transamination, encoded by CL_bin_2_GM001106. MetaNetX MNXR105129.
- Hydrogen peroxide + L-Methionine → H2O + L methionine R oxide in the cytosol. L methionine R oxide  H2O2, encoded by CL_bin_2_GM001471. MetaNetX MNXR101486.
- L methionine R oxide + Reduced thioredoxin → H2O + L-Methionine + Oxidized thioredoxin in the cytosol. L methionine R oxide reductase  trdrd, encoded by CL_bin_2_GM001471. MetaNetX MNXR101485.

Genes: CL_bin_2_GM001423, CL_bin_2_GM001471, CL_bin_2_GM001537, CL_bin_2_GM001542, CL_bin_2_GM001106